# Ascorbate and aldarate metabolism - Trypanosoma brucei gambiense
KEGG pathway tbg00053
Organism: Trypanosoma brucei gambiense (Eukaryotes > Protists > Euglenozoa > Kinetoplasts)
Genes are placed on KEGG's reference pathway by orthology. The organism may not use every step.
Class: Metabolism > Carbohydrate metabolism

## Reactions
- D-Glucuronate <=> L-Gulonate. L-Gulonate + NADP+ <=> D-Glucuronate + NADPH + H+ (R01481, EC 1.1.1.2). Catalysed by alcohol dehydrogenase (NADP+): TbgDal_II3200.
- L-Gulono-1,4-lactone => L-xylo-Hexulonolactone. L-Gulono-1,4-lactone + Oxygen <=> L-xylo-Hexulonolactone + Hydrogen peroxide (R03184, EC 1.1.3.8). Catalysed by L-gulonolactone oxidase: TbgDal_V3730.
- D-Glucuronolactone <=> D-Glucarate. D-Glucuronolactone + NAD+ + 2 H2O <=> D-Glucarate + NADH + H+ (R02957, EC 1.2.1.3). Catalysed by aldehyde dehydrogenase (NAD+): TbgDal_VI2840.
- 2,5-Dioxopentanoate <=> 2-Oxoglutarate. 2,5-Dioxopentanoate + NADP+ + H2O <=> 2-Oxoglutarate + NADPH + H+ (R00264, EC 1.2.1.3). Catalysed by aldehyde dehydrogenase (NAD+): TbgDal_VI2840.
